mergedModel (LewisLabUCSD/celegans_reconciliation): Galactose metabolism
Organism: Caenorhabditis elegans
8 reactions and 6 genes.

reaction | equation | compartment | EC | gene rule | PMID
RC01101: melibiose galactohydrolase | H2O + Melibiose -> Beta-D-glucose + D-Galactose | cytosol | - | gana-1 | -
RC01092: ATP:D-galactose 1-phosphotransferase | D-Galactose + ATP -> alpha-D-Galactose 1-phosphate + H+ + ADP | cytosol | - | tag-96 | -
RC01093: galactitol:NAD+ 1-oxidoreductase | D-Galactose + H+ + Nicotinamide adenine dinucleotide - reduced <-> Nicotinamide adenine dinucleotide + Galactitol | cytosol | - | Y39G8B.1 | -
RC01095: galactitol:NADP+ 1-oxidoreductase | D-Galactose + H+ + Nicotinamide adenine dinucleotide phosphate - reduced <-> Nicotinamide adenine dinucleotide phosphate + Galactitol | cytosol | - | Y39G8B.1 | -
TCE5092: galactitol drain | Galactitol [cytosol] -> Galactitol [extracellular space] | several | - | ND | -
RC03634: Stachyose galactohydrolase | H2O + Stachyose <-> D-Galactose + Raffinose | cytosol | - | gana-1 | -
RC01103: Raffinose galactohydrolase | H2O + Raffinose -> D-Galactose + Sucrose | cytosol | - | gana-1 | -
RC00801: sucrose glucohydrolase | H2O + Sucrose -> Beta-D-glucose + D-Fructose | cytosol | - | aagr-1 or aagr-2 | -

Genes: aagr-1, aagr-2, tag-96, Y39G8B.1, gana-1, ND